# De Novo Triacylglycerol Biosynthesis TG(24:1(15Z)/22:0/22:5(7Z,10Z,13Z,16Z,19Z)) (PW158024)

Organism: Bos taurus
Category: Metabolic
Propagated by homology from PW024728

## Reactions among these elements
1. Dihydroxyacetone phosphate + NADH => Glycerol 3-phosphate + NAD; catalysed by Glycerol-3-phosphate dehydrogenase [NAD(+)], cytoplasmic (GPD1)
2. Nervonoyl-CoA + Glycerol 3-phosphate => Coenzyme A + LysoPA(24:1(15Z)/0:0); catalysed by Glycerol-3-phosphate acyltransferase (GNPAT)
3. LysoPA(24:1(15Z)/0:0) + Docosanoyl-CoA => Coenzyme A + PA(24:1(15Z)/22:0); catalysed by 1-Acyl-sn-glycerol-3-phosphate acyltransferase
4. PA(24:1(15Z)/22:0) + Water => DG(24:1(15Z)/22:0/0:0) + Phosphate; catalysed by Phosphatidate phosphatase
5. DG(24:1(15Z)/22:0/0:0) + Clupanodonoyl-CoA => TG(24:1(15Z)/22:0/22:5(7Z,10Z,13Z,16Z,19Z)) + Coenzyme A; catalysed by Diacylglycerol O-acyltransferase

## Proteins
Glycerol-3-phosphate dehydrogenase [NAD(+)], cytoplasmic (GPD1, Q5EA88); Glycerol-3-phosphate dehydrogenase [NAD(+)], cytoplasmic (GPD1, Q2HJE6); Glycerol-3-phosphate acyltransferase; 1-acyl-sn-glycerol-3-phosphate acyltransferase

## Genes in the diagram
GPAM, AGPAT1, LPIN1, DGAT1

## Metabolites
Clupanodonoyl-CoA; Coenzyme A; DG(24:1(15Z)/22:0/0:0); Dihydroxyacetone phosphate; Docosanoyl-CoA; Glycerol 3-phosphate; Hydrogen Ion; LysoPA(24:1(15Z)/0:0); NAD; NADH; Nervonoyl-CoA; PA(24:1(15Z)/22:0); Phosphate; TG(24:1(15Z)/22:0/22:5(7Z,10Z,13Z,16Z,19Z)); Water

## Description
A triglyceride (TG, triacylglycerol, TAG, or triacylglyceride) is an ester derived from glycerol and three fatty acids. Triglycerides are the main constituents of body fat in humans and other animals, as well as vegetable fat. They are also present in the blood to enable the bidirectional transference of adipose fat and blood glucose from the liver, and are a major component of human skin oils. (Wikipedia) De novo biosynthesis of triglycerides is also known as the phosphatidic acid pathway, and it is mainly associated with the liver and adipose tissue. All membrane-localized enzymes are coloured dark green in the image. First, dihydroxyacetone phosphate (or glycerone phosphate) from glycolysis is used by the cytosolic enzyme glycerol-3-phosphate dehydrogenase [NAD(+)] to synthesize sn-glycerol 3-phosphate. Second, the mitochondrial outer membrane enzyme glycerol-3-phosphate acyltransferase esterifies an acyl-group to the sn-1 position of sn-glycerol 3-phosphate to form 1-acyl-sn-glycerol 3-phosphate (lysophosphatidic acid or LPA). The next three steps are localized to the endoplasmic reticulum membrane. The enzyme 1-acyl-sn-glycerol-3-phosphate acyltransferase converts LPA into phosphatidic acid (1,2-diacyl-sn-glycerol 3-phosphate) by esterifying an acyl-group to the sn-2 position of the glycerol backbone. Next, magnesium-dependent phosphatidate phosphatase catalyzes the conversion of phosphatidic acid into diacylglycerol. Last, the enzyme diacylglycerol O-acyltransferase synthesizes triacylglycerol from diacylglycerol and a fatty acyl-CoA.